One subsystem of Generated by homology with MetaCyc database (JunGeng/Microbiota-D3), a genome-scale metabolic model of Pseudoflavonifractor capillosus ATCC 29799: 4 reactions and 1 gene.

- 12alpha-hydroxy-3-oxochol-4,6-dien-24-oyl-CoA + NADH + H+ -> 12alpha-hydroxy-3-oxochol-4-en-24-oyl-CoA + NAD+ in the system. 12alpha-hydroxy-3-oxochol-4,6-dien-24-oyl-CoA 6-reductase (EC 1.3.1.114), encoded by WP_157196061.1.
- 12alpha-hydroxy-3-oxochol-4-en-24-oyl-CoA + NADH + H+ -> 12alpha-hydroxy-3-oxocholan-24-oyl-CoA + NAD+ in the system. 12alpha-hydroxy-3-oxochol-4-en-24-oyl-CoA 4-reductase (EC 1.3.1.114), encoded by WP_157196061.1.
- 3-oxochol-4,6-dien-24-oyl-CoA + NADH + H+ -> 3-oxochol-4-en-24-oyl-CoA + NAD+ in the system. 3-oxochol-4,6-dien-24-oyl-CoA 6-reductase (EC 1.3.1.114), encoded by WP_157196061.1.
- 3-oxochol-4-en-24-oyl-CoA + NADH + H+ -> 3-oxocholan-24-oyl-CoA + NAD+ in the system. 3-oxochol-4-en-24-oyl-CoA 4-reductase (EC 1.3.1.114), encoded by WP_157196061.1.

Subsystem: bile acids degradation